One subsystem of Lactobacillus rhamnosus strain ASCC 3029 (Tjmoutinho/Lactobacillus), a genome-scale metabolic model of Lacticaseibacillus rhamnosus: 8 reactions and 10 genes.
The model file names no subsystems; reactions are grouped by the subsystem or pathway that their identifiers have in BiGG, VMH, KEGG or MetaCyc, so a group may be only a fragment of its pathway.

reaction | equation | compartment | EC | gene rule | PMID
(R)-Glycerate:NAD+ oxidoreductase | NAD + Glycerate <-> NADH + H+ + Tartronate semialdehyde | cytosol | 1.1.1.60 | 47715_._210_._peg_._1385 or 47715_._210_._peg_._1385 | -
(R)-Glycerate:NADP+ oxidoreductase | NADP + Glycerate <-> NADPH + H+ + Tartronate semialdehyde | cytosol | 1.1.1.60 | 47715_._210_._peg_._1385 or 47715_._210_._peg_._1385 | -
glycine synthase | NAD + Glycine + Tetrahydrofolate <-> NADH + CO2 + NH3 + 5-10-Methylenetetrahydrofolate | cytosol | 1.4.4.2, 1.8.1.4, 2.1.2.10 | 47715_._210_._peg_._2516 | -
4-hydroxy-2-oxoglutarate glyoxylate-lyase (pyruvate-forming) | 4-Hydroxy-2-oxoglutarate <-> Pyruvate + Glyoxalate | cytosol | 4.1.3.16, 4.1.3.42 | ((47715_._210_._peg_._1906 or 47715_._210_._peg_._1907 or 47715_._210_._peg_._2178 or 47715_._210_._peg_._2186) and (47715_._210_._peg_._1906 or 47715_._210_._peg_._2178)) or (47715_._210_._peg_._1906 or 47715_._210_._peg_._2178) | -
Glycolate:NADP+ oxidoreductase | NADP + Glycolate <-> NADPH + Glyoxalate + H+ | cytosol | 1.1.1.26, 1.1.1.79 | 47715_._210_._peg_._1328 and 47715_._210_._peg_._1328 | -
Glycolate:NAD+ oxidoreductase | NAD + Glycolate <-> NADH + Glyoxalate + H+ | cytosol | 1.1.1.26, 1.1.1.29, 1.1.99.14 | (47715_._210_._peg_._1328 and 47715_._210_._peg_._1328) or 47715_._210_._peg_._1328 | -
2-Phosphoglycolate phosphohydrolase | H2O + 2-Phosphoglycolate -> Phosphate + Glycolate | cytosol | 3.1.3.18 | 47715_._210_._peg_._552 | -
hydroxypyruvate carboxy-lyase (glycolaldehyde-forming) | H+ + Hydroxypyruvate <-> CO2 + Glycolaldehyde | cytosol | 4.1.1.40 | 47715_._210_._peg_._823 or 47715_._210_._peg_._824 | -

Genes: 47715_._210_._peg_._1385, 47715_._210_._peg_._1328, 47715_._210_._peg_._2516, 47715_._210_._peg_._1906, 47715_._210_._peg_._1907, 47715_._210_._peg_._2178, 47715_._210_._peg_._2186, 47715_._210_._peg_._552, 47715_._210_._peg_._823, 47715_._210_._peg_._824

Subsystem: Glyoxylate and dicarboxylate metabolism